KBase model GCF_001558255.1: Lipopolysaccharide biosynthesis
Organism: Grimontia hollisae
18 reactions and 14 genes.
The model file names no subsystems; reactions are grouped by the subsystem or pathway that their identifiers have in BiGG, VMH, KEGG or MetaCyc, so a group may be only a fragment of its pathway.

1. phosphoenolpyruvate:D-arabinose-5-phosphate C-(1-carboxyvinyl)transferase (phosphate-hydrolysing, 2-carboxy-2-oxoethyl-forming) (rxn02331_c0), EC 2.5.1.55, 4.1.2.16
   H2O + Phosphoenolpyruvate + D-Arabinose5-phosphate → Phosphate + 3-Deoxy-D-manno-octulosonate8-phosphate  (cytosol)
   Genes: AL542_RS13525
   KEGG R03254

2. 3-Deoxy-D-manno-octulosonate-8-phosphate 8-phosphohydrolase (rxn02404_c0), EC 3.1.3.45
   H2O + 3-Deoxy-D-manno-octulosonate8-phosphate → Phosphate + KDO  (cytosol)
   Genes: AL542_RS07645
   KEGG R03350

3. CTP:3-deoxy-D-manno-octulosonate cytidylyltransferase (rxn02405_c0), EC 2.7.7.38
   CTP + KDO → PPi + H+ + CMP-KDO  (cytosol)
   Genes: AL542_RS16170
   KEGG R03351

4. CMP-3-deoxy-D-manno-oct-2-ulosonate:(KDO)-lipid IVA 3-deoxy-D-manno-oct-2-ulosonate transferase (rxn03439_c0), EC 2.4.99.13
   CMP-KDO + KDO-lipid IV(A) ⇌ CMP + H+ + kdo2-lipid iva  (cytosol)
   Genes: AL542_RS08695
   KEGG R06285

5. Endotoxin Synthesis (lauroyl transferase) (rxn06865_c0), EC 2.3.1.-, 2.3.1.241
   kdo2-lipid iva + Dodecanoyl-ACP → Lauroyl-KDO2-lipid IV(A) + ACP  (cytosol)
   Genes: AL542_RS11970 and glpX
   KEGG R05146

6. Endotoxin Synthesis (myristoyl transferase) (rxn06848_c0), EC 2.3.1.-
   Lauroyl-KDO2-lipid IV(A) + Myristoyl-ACP → kdo2-lipid a + ACP  (cytosol)
   KEGG R05075

7. CMP-3-deoxy-D-manno-oct-2-ulosonate:lipid IVA 3-deoxy-D-manno-oct-2-ulosonate transferase (rxn03182_c0), EC 2.4.99.12
   CMP-KDO + Lipid IV(A) ⇌ CMP + H+ + KDO-lipid IV(A)  (cytosol)
   Genes: AL542_RS08695
   KEGG R04658

8. (R)-3-Hydroxytetradecanoly-[acyl-carrier-protein]:UDP-N-acetyl-glucosamine 3-O-(3-hydroxytetradecanoyl)transferase (rxn06729_c0), EC 2.3.1.129
   UDP-N-acetylglucosamine + H+ + HMA → UDP-3-O-(beta-hydroxymyristoyl)-N-acetylglucosamine + ACP  (cytosol)
   Genes: guaB
   KEGG R04567

9. UDP-3-O-[(3R)-3-hydroxymyristoyl]-N-acetylglucosamine amidohydrolase (rxn03146_c0), EC 3.5.1.108
   H2O + UDP-3-O-(beta-hydroxymyristoyl)-N-acetylglucosamine ⇌ Acetate + UDP-3-O-(beta-hydroxymyristoyl)-D-glucosamine  (cytosol)
   Genes: AL542_RS07435
   KEGG R04587

10. (3R)-3-hydroxymyristoyl-[acyl-carrier protein]:UDP-3-O-[(3R)-3-hydroxymyristoyl]-alpha-D-glucosamine N-acetyltransferase (rxn06723_c0), EC 2.3.1.191
   UDP-3-O-(beta-hydroxymyristoyl)-D-glucosamine + HMA → UDP-2,3-bis(3-hydroxytetradecanoyl)glucosamine + ACP  (cytosol)
   Genes: AL542_RS06055
   KEGG R04550

11. UDP-2,3-bis(3-hydroxytetradecanoyl)glucosamine:2,3-bis-(3-hydroxytetradecanoyl)-alpha-D-glucosaminyl-1-phosphate 2,3-bis(3-hydroxytetradecanoyl)-glucosaminyltransferase (rxn03159_c0), EC 2.4.1.182
   UDP-2,3-bis(3-hydroxytetradecanoyl)glucosamine + Lipid X ⇌ UDP + Lipid A disaccharide  (cytosol)
   Genes: guaA
   KEGG R04606

12. ATP:2,3,2',3'-tetrakis(3-hydroxytetradecanoyl)-D-glucosaminyl-beta-D-1,6-glucosaminyl-alpha-phosphate 4-O'-phosphotransferase (rxn03181_c0), EC 2.7.1.130
   ATP + Lipid A disaccharide ⇌ ADP + H+ + Lipid IV(A)  (cytosol)
   Genes: AL542_RS16160
   KEGG R04657

13. UDP-2,3-bis[(3R)-3-hydroxymyristoyl]-alpha-D-glucosamine 2,3-bis[(3R)-3-hydroxymyristoyl]-beta-D-glucosaminyl 1-phosphate phosphohydrolase (rxn03130_c0), EC 3.6.1.54
   H2O + UDP-2,3-bis(3-hydroxytetradecanoyl)glucosamine → 2 H+ + UMP + Lipid X  (cytosol)
   Genes: AL542_RS04135
   KEGG R04549

14. D-glycero-beta-D-manno-heptose-7-phosphate aldose-ketose-isomerase (rxn03917_c0), EC 5.3.1.28
   Sedoheptulose7-phosphate → D-Glycero-D-manno-heptose7-phosphate  (cytosol)
   KEGG R09768

15. ATP:D-glycero-beta-D-manno-heptose 7-phosphate 1-phosphotransferase (rxn03918_c0), EC 2.7.1.167
   ATP + D-Glycero-D-manno-heptose7-phosphate → ADP + H+ + D-Glycero-D-manno-heptose1-7-bisphosphate  (cytosol)
   KEGG R05646

16. D-glycero-beta-D-manno-heptose 1,7-bisphosphate 7-phosphohydrolase (rxn03919_c0), EC 3.1.3.82
   H2O + D-Glycero-D-manno-heptose1-7-bisphosphate → Phosphate + D-Glycero-D-manno-heptose1-phosphate  (cytosol)
   Genes: AL542_RS05980
   KEGG R05647

17. ATP:D-glycero-beta-D-manno-heptose 1-phosphate adenylyltransferase (rxn03916_c0), EC 2.7.7.70
   ATP + D-Glycero-D-manno-heptose1-phosphate → PPi + ADP-D-glycero-D-manno-heptose  (cytosol)
   KEGG R05644

18. ADP-D-glycero-D-manno-heptose 6-epimerase (rxn03511_c0), EC 5.1.3.20
   ADP-D-glycero-D-manno-heptose ⇌ ADP-L-glycero-D-manno-heptose  (cytosol)
   Genes: glpK
   KEGG R05176

Genes: AL542_RS16160, AL542_RS13525, AL542_RS07645, AL542_RS05980, guaA, AL542_RS06055, AL542_RS07435, AL542_RS16170, AL542_RS11970, glpX, AL542_RS08695, guaB, AL542_RS04135, glpK